Organism: Rattus norvegicus
Category: Metabolic

Summary
A triglyceride (TG, triacylglycerol, TAG, or triacylglyceride) is an ester derived from glycerol and three fatty acids. Triglycerides are the main constituents of body fat in humans and other animals, as well as vegetable fat. They are also present in the blood to enable the bidirectional transference of adipose fat and blood glucose from the liver, and are a major component of human skin oils (Wikipedia). De novo biosynthesis of triglycerides is also known as the phosphatidic acid pathway, and it is mainly associated with the liver and adipose tissue. All membrane-localized enzymes are coloured dark green in the image. First, dihydroxyacetone phosphate (or glycerone phosphate) from glycolysis is used by the cytosolic enzyme glycerol-3-phosphate dehydrogenase [NAD(+)] to synthesize sn-glycerol 3-phosphate. Second, the mitochondrial outer membrane enzyme glycerol-3-phosphate acyltransferase esterifies an acyl-group to the sn-1 position of sn-glycerol 3-phosphate to form 1-acyl-sn-glycerol 3-phosphate (lysophosphatidic acid or LPA). The next three steps are localized to the endoplasmic reticulum membrane. The enzyme 1-acyl-sn-glycerol-3-phosphate acyltransferase converts LPA into phosphatidic acid (1,2-diacyl-sn-glycerol 3-phosphate) by esterifying an acyl-group to the sn-2 position of the glycerol backbone. Next, magnesium-dependent phosphatidate phosphatase catalyzes the conversion of phosphatidic acid into diacylglycerol. Last, the enzyme diacylglycerol O-acyltransferase synthesizes triacylglycerol from diacylglycerol and a fatty acyl-CoA.

Proteins
Glycerol-3-phosphate dehydrogenase [NAD(+)] (Gpd1l, D3ZAP9); Glycerol-3-phosphate acyltransferase 2, mitochondrial (Gpat2, D3ZI76); 1-acylglycerol-3-phosphate O-acyltransferase 1; Lipin 2; Diacylglycerol O-acyltransferase 1 (Dgat1, Q9ERM3)

Metabolites
Clupanodonoyl-CoA; Coenzyme A; DG(22:0/22:0/0:0); Dihydroxyacetone phosphate; Docosanoyl-CoA; Glycerol 3-phosphate; Hydrogen Ion; LPA(22:0/0:0); NAD; NADH; PA(22:0/22:0); Phosphate; TG(22:0/22:0/22:5(7Z,10Z,13Z,16Z,19Z)); Water

Reactions
1. NADH + Dihydroxyacetone phosphate + Hydrogen Ion => NAD + Glycerol 3-phosphate; enzyme: Glycerol-3-phosphate dehydrogenase [NAD(+)], cytoplasmic (Gpd1l)
2. Docosanoyl-CoA + Glycerol 3-phosphate => Coenzyme A + LPA(22:0/0:0); enzyme: Glycerol-3-phosphate acyltransferase 2, mitochondrial (Gpat2)
3. Transport: LPA(22:0/0:0) [Mitochondrial Outer Membrane] => LPA(22:0/0:0) [Endoplasmic Reticulum Membrane]
4. Docosanoyl-CoA + LPA(22:0/0:0) => Coenzyme A + PA(22:0/22:0); enzyme: 1-acylglycerol-3-phosphate O-acyltransferase 1
5. PA(22:0/22:0) + Water => DG(22:0/22:0/0:0) + Phosphate; enzyme: Lipin 2
6. Clupanodonoyl-CoA + DG(22:0/22:0/0:0) => Coenzyme A + TG(22:0/22:0/22:5(7Z,10Z,13Z,16Z,19Z)); enzyme: Diacylglycerol O-acyltransferase (Dgat1)

Linked pathways
Glycolysis via Dihydroxyacetone phosphate

Pathway: De Novo Triacylglycerol Biosynthesis TG(22:0/22:0/22:5(7Z,10Z,13Z,16Z,19Z)) (SMP0092265, PW093286)